Cardiolipin Biosynthesis CL(a-13:0/16:0/a-21:0/i-24:0) (SMP0234780)

Organism: Homo sapiens
Category: Metabolite Pathway / Metabolic

Reactions among these elements:
1. Dihydroxyacetone phosphate + NADH => Glycerol 3-phosphate + NAD; catalyst: Glycerol-3-phosphate dehydrogenase [NAD(+)], cytoplasmic (GPD1)
2. Anteisotridecanoyl-CoA + Glycerol 3-phosphate => Coenzyme A + LysoPA(a-13:0/0:0); catalyst: Glycerol-3-phosphate acyltransferase (GPAM)

Proteins:
Glycerol-3-phosphate dehydrogenase [NAD(+)], cytoplasmic (GPD1, P21695); 1-Acyl-sn-glycerol-3-phosphate acyltransferase epsilon (AGPAT5, Q9NUQ2); Phosphatidate cytidylyltransferase 2 (CDS2, O95674); CDP-diacylglycerol--glycerol-3-phosphate 3-phosphatidyltransferase, mitochondrial (PGS1, Q32NB8); Phosphatidylglycerophosphatase and protein-tyrosine phosphatase 1 (PTPMT1, Q8WUK0); Cardiolipin synthase (CRLS1, Q9UJA2); Glycerol-3-phosphate acyltransferase

Genes in the diagram:
GPAM

Metabolites:
Anteisotridecanoyl-CoA; CDP-DG(a-21:0/i-24:0); Coenzyme A; Cytidine monophosphate; Cytidine triphosphate; Dihydroxyacetone phosphate; Glycerol 3-phosphate; Hydrogen Ion; LysoPA(a-13:0/0:0); NAD; NADH; PG(16:0/16:0); Phosphate; Pyrophosphate; Water

Description:
Cardiolipin (CL) is an important component of the inner mitochondrial membrane where it constitutes about 20% of the total lipid composition. It is essential for the optimal function of numerous enzymes that are involved in mitochondrial energy metabolism (Wikipedia). Cardiolipin biosynthesis occurs mainly in the mitochondria, but there also exists an alternative synthesis route for CDP-diacylglycerol that takes place in the endoplasmic reticulum. This second route may supplement this pathway. All membrane-localized enzymes are coloured dark green in the image. First, dihydroxyacetone phosphate (or glycerone phosphate) from glycolysis is used by the cytosolic enzyme glycerol-3-phosphate dehydrogenase [NAD(+)] to synthesize sn-glycerol 3-phosphate. Second, the mitochondrial outer membrane enzyme glycerol-3-phosphate acyltransferase esterifies an acyl-group to the sn-1 position of sn-glycerol 3-phosphate to form 1-acyl-sn-glycerol 3-phosphate (lysophosphatidic acid or LPA). Third, the enzyme 1-acyl-sn-glycerol-3-phosphate acyltransferase converts LPA into phosphatidic acid (PA or 1,2-diacyl-sn-glycerol 3-phosphate) by esterifying an acyl-group to the sn-2 position of the glycerol backbone. PA is then transferred to the inner mitochondrial membrane to continue cardiolipin synthesis. Fourth, magnesium-dependent phosphatidate cytidylyltransferase catalyzes the conversion of PA into CDP-diacylglycerol. Fifth, CDP-diacylglycerol--glycerol-3-phosphate 3-phosphatidyltransferase synthesizes phosphatidylglycerophosphate (PGP). Sixth, phosphatidylglycerophosphatase and protein-tyrosine phosphatase dephosphorylates PGP to form phosphatidylglycerol (PG). Last, cardiolipin synthase catalyzes the synthesis of cardiolipin by transferring a phosphatidyl group from a second CDP-diacylglycerol to PG. It requires a divalent metal cation cofactor.

References:
PMID 16678169, PMID 21173190, PMID 22409430, PMID 18238778, PMID 16460752, PMID 24549054, PMID 7772607, PMID 14702039, PMID 17974005